One subsystem of Gut microbiome atlas model msp_0182, a genome-scale metabolic model of Firmicutes bacterium CAG:424 (metagenomic species pangenome msp_0182): 3 reactions.
The model file names no subsystems; reactions are grouped by the subsystem or pathway that their identifiers have in BiGG, VMH, KEGG or MetaCyc, so a group may be only a fragment of its pathway.

1. rxn07804, EC 1.-.-.-
   2 NADPH + 2 H+ + Trinitrotoluene → H2O + 2 NADP + 4-Hydroxylamino-2,6-dinitrotoluene  (cytosol)

2. rxn07807, EC 1.-.-.-
   2 NADH + 2 H+ + Trinitrotoluene → H2O + 2 NAD + 4-Hydroxylamino-2,6-dinitrotoluene  (cytosol)

3. rxn07832, EC 1.-.-.-
   2 NADH + 2 H+ + Trinitrotoluene ⇌ H2O + 2 NAD + 2-Hydroxylamino-4,6-dinitrotoluene  (cytosol)

Subsystem: Nitrotoluene degradation